reductive glycine pathway of autotrophic CO2 fixation in an organism or community that the file does not name
Subsystem of BC (cumbof/muODE), a genome-scale metabolic model of an organism or community that the file does not name. It holds 10 reactions and 6 genes.

- ATP + CoA + Acetate => H+ + AMP + PPi + Acetyl-CoA in the cytosol. Acetate:CoA ligase (AMP-forming) (EC 6.2.1.1), encoded by CP022412_2_1114.
- CO2 + H+ + Acetyl-CoA + 2 Reducedferredoxin <=> Pyruvate + CoA + 2 Oxidizedferredoxin in the cytosol. pyruvate ferredoxin oxidoreductase (EC 1.2.7.1), no gene assigned.
- ATP + Acetate <=> ADP + Acetylphosphate in the cytosol. ATP:acetate phosphotransferase (EC 2.7.2.1), encoded by CP022412_2_1054 or CP022412_2_2479.
- ATP + Acetate => PPi + Acetyl adenylate in the cytosol. ATP:acetate adenylyltransferase (EC 6.2.1.1), encoded by CP022412_2_1114.
- CoA + Acetyl adenylate => H+ + AMP + Acetyl-CoA in the cytosol. acetyl adenylate:CoA acetyltransferase (EC 6.2.1.1), encoded by CP022412_2_1114.
- ATP + Formate + Tetrahydrofolate => ADP + Phosphate + 10-Formyltetrahydrofolate in the cytosol. Formate:tetrahydrofolate ligase (ADP-forming) (EC 6.3.4.3), encoded by CP022412_2_2500.
- H2O + 5-10-Methenyltetrahydrofolate <=> H+ + 10-Formyltetrahydrofolate in the cytosol. 5,10-Methenyltetrahydrofolate 5-hydrolase(decyclizing) (EC 3.5.4.9), encoded by CP022412_2_3201.
- NAD + Glycine + Tetrahydrofolate => CO2 + NADH + NH3 + 5-10-Methylenetetrahydrofolate in the cytosol. glycine synthase (EC 1.4.4.2), encoded by CP022412_2_2300.
- NADP + 5-10-Methylenetetrahydrofolate <=> NADPH + 5-10-Methenyltetrahydrofolate in the cytosol. 5,10-methylenetetrahydrofolate:NADP+ oxidoreductase (EC 1.5.1.5), encoded by CP022412_2_3201.
- ATP + Propionate <=> ADP + Propionyl phosphate in the cytosol. ATP:propanoate phosphotransferase (EC 2.7.2.15, 2.7.2.1), encoded by CP022412_2_1054 or CP022412_2_2479.